Vitamins and Cofactor Biosynthesis in Pseudoxanthomonas mexicana CCH9 G4
Subsystem of EMBL GEMs Pseudoxanthomonas mexicana CCH9 G4, a genome-scale metabolic model of Pseudoxanthomonas mexicana CCH9 G4. It holds 6 reactions and 4 genes.
The model file names no subsystems; reactions are grouped by the subsystem or pathway that their identifiers have in BiGG, VMH, KEGG or MetaCyc, so a group may be only a fragment of its pathway.

1. Acyl Carrier Protein Synthase (ACPS), EC 3.6.1.-
   CoA + H2O -> 2 H+ + Pantetheine 4'-phosphate + Adenosine 3',5'-bisphosphate  (cytosol)
   Genes: WP_062355012.1

2. Hydroxymethylpyrimidine kinase (CTP) (HMPK2)
   4-Amino-5-hydroxymethyl-2-methylpyrimidine + CTP -> 4-Amino-2-methyl-5-phosphomethylpyrimidine + CDP + H+  (cytosol)
   Genes: WP_062353329.1

3. Hydroxymethylpyrimidine kinase (UTP) (HMPK3)
   4-Amino-5-hydroxymethyl-2-methylpyrimidine + UTP -> 4-Amino-2-methyl-5-phosphomethylpyrimidine + H+ + UDP  (cytosol)
   Genes: WP_062353329.1

4. Hydroxymethylpyrimidine kinase (GTP) (HMPK4)
   4-Amino-5-hydroxymethyl-2-methylpyrimidine + GTP -> 4-Amino-2-methyl-5-phosphomethylpyrimidine + GDP + H+  (cytosol)
   Genes: WP_062353329.1

5. 2C-methyl-D-erythritol 2,4 cyclodiphosphate dehydratase (MECDPDH4)
   2-C-methyl-D-erythritol 2,4-cyclodiphosphate + H+ + Ferredoxin (reduced form 4:2) -> 1-hydroxy-2-methyl-2-(E)-butenyl 4-diphosphate + H2O + Ferredoxin (oxidized form 4:2)  (cytosol)
   Genes: WP_062355120.1

6. Phosphopantothenate-cysteine ligase (PPNCL), EC 6.3.2.5
   D-4'-Phosphopantothenate + CTP + L-Cysteine -> N-((R)-4-Phosphopantothenoyl)-L-cysteine + CDP + H+ + Phosphate  (cytosol)
   Genes: WP_062358514.1